Pyruvate metabolism in Onion yellows phytoplasma OY-M
Subsystem of KBase model GCF_000009845.1, a genome-scale metabolic model of Onion yellows phytoplasma OY-M. It holds 3 reactions and 1 gene.
The model file names no subsystems; reactions are grouped by the subsystem or pathway that their identifiers have in BiGG, VMH, KEGG or MetaCyc, so a group may be only a fragment of its pathway.

reaction | equation | compartment | EC | gene rule | PMID
rxn00161_c0: (S)-Malate:NADP+ oxidoreductase(oxaloacetate-decarboxylating) | NADP + L-Malate <-> NADPH + CO2 + Pyruvate | cytosol | 1.1.1.40 | PAM_RS04340 | -
rxn10878_c0: Pyruvate Oxidase (2) | H2O + 1.5 O2 + Phosphate + Pyruvate + H+ -> CO2 + 2 H2O2 + Acetylphosphate | cytosol | - | - | -
rxn00330_c0: acetyl-CoA:glyoxylate C-acetyltransferase (thioester-hydrolysing, carboxymethyl-forming) | CoA + H+ + L-Malate -> H2O + Acetyl-CoA + Glyoxalate | cytosol | 2.3.3.9, 4.1.3.2 | - | -